Exchange and demand reactions in an organism or community that the file does not name
Subsystem of GCA_002222615.2 (dienerlab/2026_strain_course), a genome-scale metabolic model of an organism or community that the file does not name. It holds 182 reactions.

Boundary reactions, extracellular space, both ways: Phosphate; Mn2+; Zn2+; Sulfate; Choline; Putrescine; L-Histidine; L-Proline; Co2+; Maltose; L-Arabinose; Ni2+; Spermidine; fe3; H+; Uracil; Cytidine; Thymidine; XAN; Guanosine; L-Malate; Na+; L-Alanine; L-Aspartate; L-Glutamate; L-Tyrosine; Inosine; Adenosine; N-Acetyl-D-glucosamine; Neu5Ac; Acetate; L-Asparagine; Ca2+; Cu2+; Fe2+; Formate; Fumarate; Galactose; GLUM; D-Glucose; K+; L-Lactate; D-Mannose; L-Methionine; Molybdate; L-Rhamnose; Succinate; Xylose; L-Fucose; D-Lactate; ddca; Myristic acid; Palmitate; ocdca; octadecenoate; Mg; D-Fructose; D-Arabinose; CoA; TRHL; Glycine; Menaquinone 7; Stachyose; Oxalate; H2O; NH3; CO2; O2; Urea; Acetaldehyde; Ethanol; Formaldehyde; H2S; H2; indol; Nitrous oxide; Methanol; Pyruvate; 2-Oxoglutarate; Heme; L-Lysine; GSH; L-Arginine; L-Glutamine; L-Serine; Ornithine; L-Tryptophan; Sucrose; Glycerol-3-phosphate; Cl-; Glycerol; D-Ribose; L-Leucine; Nicotinamide; L-Valine; CELB; L-Threonine; LACT; Chorismate; Riboflavin; GLCN; Thiamin; L-Isoleucine; Folate; Siroheme; PAN; Glycocholate; Phenylalanine; Melibiose; 1,2-Diacyl-sn-glycerol dioctadecanoyl.
Boundary reactions, extracellular space, leaves the system: BET; Glycolate; Arsenite; Cd2+; GABA; L-Inositol; Amylotriose; PPi; Puromycin; Sorbitol; Xanthosine; Decanoate; tetradecenoate; hexadecenoate; Hexanoate; octanoate; Hg2+; Maltotetraose; L-Cysteine; Pb; Maltodextrin; N-Acetyl-D-chondrosamine; Xylitol; mql7; methymenaquinol 7; methylmenaquinone 7; Clavulanate; (2,1-beta-D-fructan); Deoxycholate; N-Acetyl-beta-D-glucosaminyl-1,3-N-acetyl-D-galactosaminyl-R; -[GalNAc(alpha1->O)]Ser-; N-Acetyl-beta-D-glucosaminyl-1,6-(N-acetyl-beta-D-glucosaminyl-1,3)- N-acetyl-D-galactosaminyl-R; Protein-Linked Serine Or Threonine Residue (O-Glycosylation Site)-e0; starch (n=27, 3xalpha1-6, 23xalpha1-4)-e0; Maltotridecaose-e0; Maltoundecaose-e0; Maltooctaose-e0; Maltohexaose-e0; starch (n=19, 3xalpha1-6, 15xalpha1-4)-e0; Cholate; 3alpha,12alpha-Dihydroxy-7-oxo-5beta-cholanate; Chenodiol; (3alpha,5beta)-3-hydroxy-7-oxocholan-24-oate; Cellulose-e0; Xylan-b-1-4-e0; 5-Methylthio-D-ribose; Propionate; (R)-1,2-Propanediol; 1,2-Propanediol; HCN; DMSO; Methyl sulfide; D-Glyceraldehyde; H2O2; NO; Propanal; (CH3)3NO; MTTL; Methane; CO; N2; hn; n-Butanol; Acetone; 1,3-Propanediol; Skatole; Butyrate; D-Galacturonate; Glycochenodeoxycholate; Agmatine.
Boundary reactions, cytosol, leaves the system: p-Cresol; Biomass.